GCF_001422865 (apachecolab/GEM-Generation-Pipeline): 4 hydroxyphenylacetate catabolism
Organism: an organism or community that the file does not name
5 reactions and 1 gene.
The model file names no subsystems; reactions are grouped by the subsystem or pathway that their identifiers have in BiGG, VMH, KEGG or MetaCyc, so a group may be only a fragment of its pathway.

1. 4 hydroxyphenylacetate 3 monooxygenase FADH2, EC 1.14.14.9
   4-Hydroxyphenylacetate + FADH2 + O2 => 3-4-Dihydroxyphenylacetate + FAD + H2O  (cytosol)

2. 3 4 dihydroxyphenylacetate 2 3 dioxygenase, EC 1.13.11.15
   3-4-Dihydroxyphenylacetate + O2 => 2-Hydroxy-5-carboxymethylmuconate-Semialdehyde + H+  (cytosol)

3. 4 carboxy 2 hydroxymuconate 6 semialdehyde dehydrogenase, EC 1.1.1.312, 1.2.1.60
   2-Hydroxy-5-carboxymethylmuconate-Semialdehyde + H2O + NAD+ => 5-Carboxymethyl-2-hydroxymuconate + 2 H+ + NADH  (cytosol)

4. 5 carboxymethyl 2 hydroxymuconate delta isomerase, EC 5.3.3.10
   5-Carboxymethyl-2-hydroxymuconate => 5-Carboxy-2-oxohept-3-enedioate  (cytosol)

5. 5 carboxy 2 oxohept 3 enedioate decarboxylation
   5-Carboxy-2-oxohept-3-enedioate + H+ => 2-Hydroxyhepta-2-4-dienedioate + CO2  (cytosol)
   Genes: WP_055965380.1